A KEGG organism pathway
Organism: Dermatophilus congolensis (Prokaryotes > Bacteria > Actinomycetota > Dermatophilus)
Derived from the reference map by orthology, which does not show that the pathway is active here.

Reaction sequence 1:
1) D-Fructose 6-phosphate => D-Glucosamine 6-phosphate. L-Glutamine + D-Fructose 6-phosphate <=> L-Glutamate + D-Glucosamine 6-phosphate (R00768, EC 2.6.1.16). Catalysed by glutamine---fructose-6-phosphate transaminase (isomerizing): glmS (SAMEA4475696_2145).
2) D-Glucosamine 6-phosphate => alpha-D-Glucosamine 1-phosphate. alpha-D-Glucosamine 1-phosphate <=> D-Glucosamine 6-phosphate (R02060, EC 5.4.2.10). Catalysed by phosphoglucosamine mutase: glmM (SAMEA4475696_2033).
3) alpha-D-Glucosamine 1-phosphate => N-Acetyl-alpha-D-glucosamine 1-phosphate. Acetyl-CoA + alpha-D-Glucosamine 1-phosphate <=> CoA + N-Acetyl-alpha-D-glucosamine 1-phosphate (R05332, EC 2.3.1.157). Catalysed by bifunctional UDP-N-acetylglucosamine pyrophosphorylase / glucosamine-1-phosphate N-acetyltransferase: SAMEA4475696_0213, glmU (SAMEA4475696_2200).
4) N-Acetyl-alpha-D-glucosamine 1-phosphate => UDP-N-acetyl-alpha-D-glucosamine. UTP + N-Acetyl-alpha-D-glucosamine 1-phosphate <=> Diphosphate + UDP-N-acetyl-alpha-D-glucosamine (R00416, EC 2.7.7.23). Catalysed by bifunctional UDP-N-acetylglucosamine pyrophosphorylase / glucosamine-1-phosphate N-acetyltransferase: SAMEA4475696_0213, glmU.
5) UDP-N-acetyl-alpha-D-glucosamine => UDP-N-acetyl-3-(1-carboxyvinyl)-D-glucosamine. Phosphoenolpyruvate + UDP-N-acetyl-alpha-D-glucosamine <=> UDP-N-acetyl-3-(1-carboxyvinyl)-D-glucosamine + Orthophosphate (R00660, EC 2.5.1.7). Catalysed by UDP-N-acetylglucosamine 1-carboxyvinyltransferase: murAA (SAMEA4475696_1608).
6) UDP-N-acetyl-3-(1-carboxyvinyl)-D-glucosamine => UDP-N-acetylmuramate. UDP-N-acetylmuramate + NAD+ <=> UDP-N-acetyl-3-(1-carboxyvinyl)-D-glucosamine + NADH + H+ (R03191, EC 1.3.1.98). Catalysed by UDP-N-acetylmuramate dehydrogenase: murB (SAMEA4475696_2082). Alternatively: UDP-N-acetylmuramate + NADP+ <=> UDP-N-acetyl-3-(1-carboxyvinyl)-D-glucosamine + NADPH + H+ (R03192, EC 1.3.1.98). Catalysed by UDP-N-acetylmuramate dehydrogenase: murB.

Reaction sequence 2:
1) alpha-D-Glucose => alpha-D-Glucose 6-phosphate. ATP + alpha-D-Glucose <=> ADP + alpha-D-Glucose 6-phosphate (R01786, EC 2.7.1.2). Catalysed by glucokinase: glkA (SAMEA4475696_1905). Alternatively: Polyphosphate + alpha-D-Glucose <=> Polyphosphate + alpha-D-Glucose 6-phosphate (R02189, EC 2.7.1.63). Catalysed by polyphosphate glucokinase: ppgK (SAMEA4475696_1604).
2) alpha-D-Glucose 6-phosphate => D-Glucose 1-phosphate. D-Glucose 1-phosphate <=> alpha-D-Glucose 6-phosphate (R00959, EC 5.4.2.2). Catalysed by phosphoglucomutase: pgm (SAMEA4475696_0980).
3) D-Glucose 1-phosphate => UDP-glucose. UTP + D-Glucose 1-phosphate <=> Diphosphate + UDP-glucose (R00289, EC 2.7.7.9). Catalysed by UTP--glucose-1-phosphate uridylyltransferase: SAMEA4475696_0541.

Reaction sequence 3:
1) UDP-N-acetyl-alpha-D-glucosamine => UDP-2-acetamido-2,6-dideoxy-beta-L-arabino-hexos-4-ulose. UDP-N-acetyl-alpha-D-glucosamine <=> UDP-2-acetamido-2,6-dideoxy-beta-L-arabino-hexos-4-ulose + H2O (R09697, EC 4.2.1.115). Catalysed by UDP-N-acetylglucosamine 4,6-dehydratase: capD_2 (SAMEA4475696_2246).
2) UDP-2-acetamido-2,6-dideoxy-beta-L-arabino-hexos-4-ulose <=> UDP-2-acetamido-2,6-dideoxy-beta-L-lyxo-4-hexulose (R12553, EC 1.1.1.367). Catalysed by UDP-2-acetamido-2,6-beta-L-arabino-hexul-4-ose reductase: SAMEA4475696_2247.
3) UDP-2-acetamido-2,6-dideoxy-beta-L-lyxo-4-hexulose => UDP-2-acetamido-2,6-dideoxy-beta-L-talose. UDP-2-acetamido-2,6-dideoxy-beta-L-lyxo-4-hexulose + NADPH + H+ <=> UDP-2-acetamido-2,6-dideoxy-beta-L-talose + NADP+ (R12552, EC 1.1.1.367). Catalysed by UDP-2-acetamido-2,6-beta-L-arabino-hexul-4-ose reductase: SAMEA4475696_2247.
4) UDP-2-acetamido-2,6-dideoxy-beta-L-talose <=> UDP-N-acetyl-beta-L-fucosamine (R10676, EC 5.1.3.28). Catalysed by UDP-N-acetyl-L-fucosamine synthase: mnaA (SAMEA4475696_2249).

Reaction sequence 4:
1) D-Fructose 6-phosphate <=> D-Mannose 6-phosphate. D-Mannose 6-phosphate <=> D-Fructose 6-phosphate (R00772, EC 5.3.1.8). Catalysed by mannose-6-phosphate isomerase: manA (SAMEA4475696_0088).
2) D-Mannose 6-phosphate <=> D-Mannose 1-phosphate (R01818, EC 5.4.2.8). Catalysed by phosphomannomutase: SAMEA4475696_1027, algC (SAMEA4475696_1305).
3) D-Mannose 1-phosphate => GDP-mannose. GTP + D-Mannose 1-phosphate <=> Diphosphate + GDP-mannose (R00885, EC 2.7.7.13). Catalysed by mannose-1-phosphate guanylyltransferase: manC1 (SAMEA4475696_0768).

Reaction sequence 5:
1) GDP-mannose => GDP-4-dehydro-6-deoxy-D-mannose. GDP-mannose <=> GDP-4-dehydro-6-deoxy-D-mannose + H2O (R00888, EC 4.2.1.47). Catalysed by GDPmannose 4,6-dehydratase: gmd (SAMEA4475696_2171).
2) GDP-4-dehydro-6-deoxy-D-mannose => GDP-L-fucose. GDP-L-fucose + NADP+ <=> GDP-4-dehydro-6-deoxy-D-mannose + NADPH + H+ (R05692, EC 1.1.1.271). Catalysed by GDP-L-fucose synthase: fcl (SAMEA4475696_2333).

Further reactions:
  D-Glucose 1-phosphate => CDP-glucose. CTP + D-Glucose 1-phosphate <=> Diphosphate + CDP-glucose (R00956, EC 2.7.7.33). Catalysed by glucose-1-phosphate cytidylyltransferase: rfbF (SAMEA4475696_0711).
  UDP-2-acetamido-3-amino-2,3-dideoxy-alpha-D-glucuronate => UDP-2,3-diacetamido-2,3-dideoxy-alpha-D-glucuronate. Acetyl-CoA + UDP-2-acetamido-3-amino-2,3-dideoxy-alpha-D-glucuronate <=> CoA + UDP-2,3-diacetamido-2,3-dideoxy-alpha-D-glucuronate (R10100, EC 2.3.1.201). Catalysed by UDP-2-acetamido-3-amino-2,3-dideoxy-glucuronate N-acetyltransferase: dapH (SAMEA4475696_2256).
  dTDP-4-oxo-6-deoxy-D-glucose <=> dTDP-4-dehydro-beta-L-rhamnose (R06514, EC 5.1.3.13). Catalysed by dTDP-4-dehydrorhamnose 3,5-epimerase: rfbC (SAMEA4475696_0713).
  UDP-glucose => UDP-glucuronate. UDP-glucose + H2O + 2 NAD+ <=> UDP-glucuronate + 2 NADH + 2 H+ (R00286, EC 1.1.1.22). Catalysed by UDPglucose 6-dehydrogenase: ugd (SAMEA4475696_0049).
  UDP-N-acetyl-alpha-D-glucosamine <=> UDP-N-acetyl-D-mannosamine (R00420, EC 5.1.3.14). Catalysed by UDP-N-acetylglucosamine 2-epimerase (non-hydrolysing): wecB (SAMEA4475696_1943).
  UDP-glucose <=> UDP-alpha-D-galactose (R00291, EC 5.1.3.2). Catalysed by UDP-glucose 4-epimerase: galE_2 (SAMEA4475696_1736).
  D-Glucose 1-phosphate => ADP-glucose. ATP + D-Glucose 1-phosphate <=> Diphosphate + ADP-glucose (R00948, EC 2.7.7.27). Catalysed by glucose-1-phosphate adenylyltransferase: glgC (SAMEA4475696_1746).
  alpha-D-Glucose 6-phosphate <=> D-Fructose 6-phosphate (R13199, EC 5.3.1.9). Catalysed by glucose-6-phosphate isomerase: pgi (SAMEA4475696_1255).
  D-Fructose => D-Fructose 6-phosphate. ATP + D-Fructose <=> ADP + D-Fructose 6-phosphate (R00760, EC 2.7.1.4). Catalysed by fructokinase: iolC_1 (SAMEA4475696_0074).

This pathway is Biosynthesis of nucleotide sugars - Dermatophilus congolensis.
KEGG pathway dco01250
Class: Pathway map

Modules complete in this genome:
  UDP-Glc biosynthesis, Glc => UDP-Glc (M00549)
  UDP-L-FucNAc biosynthesis, UDP-GlcNAc => UDP-L-FucNAc (M00923)
  UDP-GlcNAc biosynthesis, prokaryotes, Fru-6P => UDP-GlcNAc (M00909)
  UDP-MurNAc biosynthesis, Fru-6P => UDP-MurNAc (M00995)
  GDP-L-Fuc biosynthesis, GDP-Man => GDP-L-Fuc (M01016)
  GDP-Man biosynthesis, Fru-6P => GDP-Man (M01000)
